Cardiolipin Biosynthesis CL(18:0/16:0/16:1(9Z)/18:0) (SMP0027931, PW028808)

Organism: Homo sapiens
Category: Metabolic

Summary:
Cardiolipin (CL) is an important component of the inner mitochondrial membrane where it constitutes about 20% of the total lipid composition. It is essential for the optimal function of numerous enzymes that are involved in mitochondrial energy metabolism. (Wikipedia) Cardiolipin biosynthesis occurs mainly in the mitochondria, but there also exists an alternative synthesis route for CDP-diacylglycerol that takes place in the endoplasmic reticulum. This second route may supplement this pathway. All membrane-localized enzymes are coloured dark green in the image. First, dihydroxyacetone phosphate (or glycerone phosphate) from glycolysis is used by the cytosolic enzyme glycerol-3-phosphate dehydrogenase [NAD(+)] to synthesize sn-glycerol 3-phosphate. Second, the mitochondrial outer membrane enzyme glycerol-3-phosphate acyltransferase esterifies an acyl-group to the sn-1 position of sn-glycerol 3-phosphate to form 1-acyl-sn-glycerol 3-phosphate (lysophosphatidic acid or LPA). Third, the enzyme 1-acyl-sn-glycerol-3-phosphate acyltransferase converts LPA into phosphatidic acid (PA or 1,2-diacyl-sn-glycerol 3-phosphate) by esterifying an acyl-group to the sn-2 position of the glycerol backbone. PA is then transferred to the inner mitochondrial membrane to continue cardiolipin synthesis. Fourth, magnesium-dependent phosphatidate cytidylyltransferase catalyzes the conversion of PA into CDP-diacylglycerol. Fifth, CDP-diacylglycerol--glycerol-3-phosphate 3-phosphatidyltransferase synthesizes phosphatidylglycerophosphate (PGP). Sixth, phosphatidylglycerophosphatase and protein-tyrosine phosphatase dephosphorylates PGP to form phosphatidylglycerol (PG). Last, cardiolipin synthase catalyzes the synthesis of cardiolipin by transferring a phosphatidyl group from a second CDP-diacylglycerol to PG. It requires a divalent metal cation cofactor.

Proteins:
Phosphatidate cytidylyltransferase 2 (CDS2, O95674); Cardiolipin synthase (CRLS1, Q9UJA2); CDP-diacylglycerol--glycerol-3-phosphate 3-phosphatidyltransferase, mitochondrial (PGS1, Q32NB8); Glycerol-3-phosphate acyltransferase 1, mitochondrial (GPAM, Q9HCL2); Glycerol-3-phosphate dehydrogenase [NAD(+)], cytoplasmic (GPD1, P21695); Phosphatidylglycerophosphatase and protein-tyrosine phosphatase 1 (PTPMT1, Q8WUK0); 1-acyl-sn-glycerol-3-phosphate acyltransferase epsilon (AGPAT5, Q9NUQ2)

Metabolites:
CDP-DG(16:1(9Z)/18:0); CDP-DG(18:0/16:0); CL(18:0/16:0/16:1(9Z)/18:0); Coenzyme A; Cytidine monophosphate; Cytidine triphosphate; Dihydroxyacetone phosphate; Glycerol 3-phosphate; Hydrogen Ion; LPA(18:0/0:0); NAD; NADH; PA(18:0/16:0); PG(18:0/16:0); PGP(18:0/16:0); Palmityl-CoA; Phosphate; Pyrophosphate; Stearoyl-CoA; Water

Reactions:
1. NADH + Dihydroxyacetone phosphate + Hydrogen Ion => NAD + Glycerol 3-phosphate; enzyme: Glycerol-3-phosphate dehydrogenase [NAD(+)], cytoplasmic (GPD1)
2. Stearoyl-CoA + Glycerol 3-phosphate => Coenzyme A + LPA(18:0/0:0); enzyme: Glycerol-3-phosphate acyltransferase 1, mitochondrial (GPAM)
3. LPA(18:0/0:0) + Palmityl-CoA => Coenzyme A + PA(18:0/16:0); enzyme: 1-acyl-sn-glycerol-3-phosphate acyltransferase epsilon (AGPAT5)
4. Cytidine triphosphate + PA(18:0/16:0) => Pyrophosphate + CDP-DG(18:0/16:0); enzyme: Phosphatidate cytidylyltransferase 2 (CDS2); EC 2.7.7.41
5. CDP-DG(18:0/16:0) + Glycerol 3-phosphate => Cytidine monophosphate + PGP(18:0/16:0); enzyme: CDP-diacylglycerol--glycerol-3-phosphate 3-phosphatidyltransferase, mitochondrial (PGS1); EC 2.7.8.5
6. Water + PGP(18:0/16:0) => PG(18:0/16:0) + Phosphate; enzyme: Phosphatidylglycerophosphatase and protein-tyrosine phosphatase 1 (PTPMT1)
7. PG(18:0/16:0) + CDP-DG(16:1(9Z)/18:0) => Cytidine monophosphate + CL(18:0/16:0/16:1(9Z)/18:0); enzyme: Cardiolipin synthase (CRLS1)

Linked pathways:
Glycolysis via Dihydroxyacetone phosphate

References:
PMID 16678169, PMID 21173190, PMID 22409430, PMID 18238778, PMID 16460752, PMID 24549054, PMID 7772607, PMID 14702039, PMID 17974005